Others in Escherichia coli 2749250
Subsystem of AGORA2 Escherichia coli 2749250, a genome-scale metabolic model of Escherichia coli 2749250, version 2.01. It holds 6 reactions and 8 genes.

1. Carnityl-CoA dehydratse, EC 4.2.1.149
   L-Carnitinyl-CoA <-> crotonobetainyl-CoA + H2O  (cytosol)
   Genes: EC2749250_RS23635 or WP_000004397.1

2. 2,3-dihydroxybenzoate adenylate synthase, EC 2.7.7.58
   2,3-Dihydroxybenzoate + ATP + H+ -> (2,3-Dihydroxybenzoyl)adenylate + Diphosphate  (cytosol)
   Genes: EC2749250_RS20975

3. Protein arginine iminohydrolase
   L-Arginyl-Protein + H2O + H+ <-> Ammonium + Protein L-citrulline  (cytosol)
   Genes: EC2749250_RS21330

4. NADPH protein-disulfide oxidoreductase
   NADP+ + Protein dithiol <-> H+ + NADPH + Protein disulfide  (cytosol)
   Genes: EC2749250_RS02980

5. triphosphoribosyl-dephospho-CoA synthase
   ATP + Dephospho-CoA + H+ <-> Adenine + 2-(5-triphosphoribosyl)-3-dephospho-CoA  (cytosol)
   Genes: EC2749250_RS10610 or WP_001687806.1

6. Peptide-methionine thioredoxin-disulfide S-oxidoreductase
   H2O + Peptide-L-methionine + Oxidized thioredoxin <-> Peptide-L-methionine (R)-S-oxide + Reduced thioredoxin  (cytosol)
   Genes: EC2749250_RS14705

Genes: EC2749250_RS23635, WP_000004397.1, EC2749250_RS20975, EC2749250_RS21330, EC2749250_RS02980, EC2749250_RS10610, WP_001687806.1, EC2749250_RS14705